AGORA2 Staphylococcus aureus M1060: Pyrimidine catabolism
Organism: Staphylococcus aureus M1060
10 reactions and 4 genes.

1. DCMP Deaminase, EC 3.5.4.12
   dCMP + H2O + H+ <=> dUMP + Ammonium  (cytosol)
   Genes: I891_RS15330

2. 5-Nucleotidase (dUMP), EC 3.1.3.5, 3.1.3.89
   dUMP + H2O => Deoxyuridine + phosphate  (cytosol)
   Genes: I891_RS07625

3. 5-Nucleotidase (UMP), EC 3.1.3.5
   H2O + UMP => phosphate + Uridine  (cytosol)
   Genes: I891_RS07625

4. Pyrimidine-Nucleoside Phosphorylase (Uracil), EC 2.4.2.2, 2.4.2.3
   phosphate + Uridine <=> alpha-D-Ribose 1-phosphate + uracil  (cytosol)
   Genes: I891_RS04665

5. pyrimidine nucleoside phosphorylase cytosine, EC 2.4.2.2
   cytosine + alpha-D-Ribose 1-phosphate <=> Cytidine + phosphate  (cytosol)
   Genes: I891_RS04665

6. Cytidine Deaminase, EC 3.5.4.5
   Cytidine + H2O + H+ => Ammonium + Uridine  (cytosol)
   Genes: I891_RS15230

7. 5-Nucleotidase (dCMP), EC 3.1.3.5, 3.1.3.89
   dCMP + H2O => Deoxycytidine + phosphate  (cytosol)
   Genes: I891_RS07625

8. Deoxycytidine Deaminase, EC 3.5.4.5
   Deoxycytidine + H2O + H+ => Deoxyuridine + Ammonium  (cytosol)
   Genes: I891_RS15230

9. 5-Nucleotidase (CMP), EC 3.1.3.5, 3.1.3.91
   CMP + H2O => Cytidine + phosphate  (cytosol)
   Genes: I891_RS07625

10. 5-Nucleotidase (dTMP), EC 3.1.3.35, 3.1.3.5, 3.1.3.89
   dTMP + H2O => phosphate + Thymidine  (cytosol)
   Genes: I891_RS07625